One subsystem of Dehalobacter restrictus SAD (LMSE/Dehalobacter_modelling), a genome-scale metabolic model of Dehalobacter restrictus: 27 reactions.
The model file names no subsystems; reactions are grouped by the subsystem or pathway that their identifiers have in BiGG, VMH, KEGG or MetaCyc, so a group may be only a fragment of its pathway.

- Gly-Leu + H2O ⇌ Glycine + L-Leucine in the cytosol. Gly-Leu aminopeptidase (EC 3.4.11.2), no gene assigned.
- Glycine [extracellular space] + H+ [extracellular space] ⇌ Glycine [cytosol] + H+ [cytosol]. glycine transport in/out via proton symport, no gene assigned.
- Urea [extracellular space] ⇌ Urea [cytosol]. Urea transport via facilitate diffusion, no gene assigned.
- H+ [cytosol] + Phosphate [cytosol] ⇌ H+ [extracellular space] + Phosphate [extracellular space]. PIt6, no gene assigned.
- CO2 [extracellular space] ⇌ CO2 [cytosol]. CO2 transporter via diffusion, no gene assigned.
- CO [extracellular space] ⇌ CO [cytosol]. CO transporter via diffusion, no gene assigned.
- H2O [extracellular space] ⇌ H2O [cytosol]. TRANS-RXNBWI-115401.ce.maizeexp.OH_OH, no gene assigned.
- Ethanol [extracellular space] → Ethanol [cytosol]. Ethanol transport, no gene assigned.
- Glycerol [extracellular space] ⇌ Glycerol [cytosol]. Glycerol transport, no gene assigned.
- Acetaldehyde [extracellular space] ⇌ Acetaldehyde [cytosol]. Acetaldehyde transport, no gene assigned.
- L-Glutamine [extracellular space] + H+ [extracellular space] ⇌ L-Glutamine [cytosol] + H+ [cytosol]. TRANS-RXNBWI-115637.ce.maizeexp.GLN_GLN, no gene assigned.
- L-Cysteine [extracellular space] + H+ [extracellular space] ⇌ L-Cysteine [cytosol] + H+ [cytosol]. TRANS-RXNBWI-115637.ce.maizeexp.CYS_CYS, no gene assigned.
- L-Arginine [extracellular space] + H+ [extracellular space] ⇌ L-Arginine [cytosol] + H+ [cytosol]. TRANS-RXNBWI-115637.ce.maizeexp.ARG_ARG, no gene assigned.
- H+ [extracellular space] + L-Proline [extracellular space] ⇌ H+ [cytosol] + L-Proline [cytosol]. TRANS-RXNBWI-115637.ce.maizeexp.PRO_PRO, no gene assigned.
- H+ [extracellular space] + L-Lysine [extracellular space] ⇌ H+ [cytosol] + L-Lysine [cytosol]. TRANS-RXNBWI-115637.ce.maizeexp.LYS_LYS, no gene assigned.
- L-Alanine [extracellular space] + H+ [extracellular space] ⇌ L-Alanine [cytosol] + H+ [cytosol]. TRANS-RXNBWI-115637.ce.maizeexp.L-ALPHA-ALANINE_L-ALPHA-ALANINE, no gene assigned.
- H+ [cytosol] + Na+ [extracellular space] → H+ [extracellular space] + Na+ [cytosol]. Proton sodium antiport, no gene assigned. Closed in the default model.
- Pyruvate [extracellular space] ⇌ Pyruvate [cytosol]. pyruvate transport, no gene assigned.
- Citrate [extracellular space] + H+ [extracellular space] ⇌ Citrate [cytosol] + H+ [cytosol]. Citric acid transport, no gene assigned.
- H+ [extracellular space] + L-Lactate [extracellular space] ⇌ H+ [cytosol] + L-Lactate [cytosol]. L-lactate reversible transport via proton symport, no gene assigned.
- H+ [extracellular space] + Oxaloacetate [extracellular space] ⇌ H+ [cytosol] + Oxaloacetate [cytosol]. OAA transport, no gene assigned.
- Acetate [extracellular space] + H+ [extracellular space] → Acetate [cytosol] + H+ [cytosol]. acetate reversible transport via proton symport, no gene assigned.
- H+ [extracellular space] + Succinate [extracellular space] ⇌ H+ [cytosol] + Succinate [cytosol]. Transport of succinate, extracellular, no gene assigned.
- ATP [cytosol] + Cbl [extracellular space] + H2O [cytosol] → ADP [cytosol] + Cbl [cytosol] + H+ [cytosol] + Phosphate [cytosol]. Cob(1)alamin transport via ABC system (EC 3.6.3.33), no gene assigned.
- H+ [extracellular space] + Thiamin [extracellular space] ⇌ H+ [cytosol] + Thiamin [cytosol]. Thiamine transporter, no gene assigned.
- Riboflavin [extracellular space] ⇌ Riboflavin [cytosol]. Riboflavin permease, no gene assigned.
- Niacin [extracellular space] ⇌ Niacin [cytosol]. Nicotinate transport (Plasma membrane), no gene assigned.

Subsystem: Transport, extracellular